Degradation of aromatic compounds - Microbacterium wangchenii
KEGG pathway mwa01220
Organism: Microbacterium wangchenii (Prokaryotes > Bacteria > Actinomycetota > Microbacterium)
The steps and any description are KEGG's general ones. This genome's genes are matched to them by orthology.
Class: Pathway map

[Reactions]
* Catechol => 2-Hydroxymuconate semialdehyde. Catechol + Oxygen <=> 2-Hydroxymuconate semialdehyde (R00816, EC 1.13.11.2). Catalysed by catechol 2,3-dioxygenase: E4K62_01955; catechol 2,3-dioxygenase: E4K62_12880.
* 4-Methylcatechol => 2-Hydroxy-5-methyl-cis,cis-muconic semialdehyde. 4-Methylcatechol + Oxygen <=> 2-Hydroxy-5-methyl-cis,cis-muconic semialdehyde (R05295, EC 1.13.11.2). Catalysed by catechol 2,3-dioxygenase: E4K62_01955; catechol 2,3-dioxygenase: E4K62_12880.
* trans-Cinnamate => cis-3-(3-Carboxyethenyl)-3,5-cyclohexadiene-1,2-diol. trans-Cinnamate + Oxygen + NADH + H+ <=> cis-3-(3-Carboxyethenyl)-3,5-cyclohexadiene-1,2-diol + NAD+ (R06783, EC 1.14.12.19). Catalysed by 3-phenylpropionate/trans-cinnamate dioxygenase ferredoxin component: E4K62_07805.
* 2-Hydroxy-5-carboxymethylmuconate semialdehyde => 5-Carboxymethyl-2-hydroxymuconate. 2-Hydroxy-5-carboxymethylmuconate semialdehyde + NAD+ + H2O <=> 5-Carboxymethyl-2-hydroxymuconate + NADH + H+ (R04418, EC 1.2.1.60). Catalysed by 5-carboxymethyl-2-hydroxymuconic-semialdehyde dehydrogenase: hpaE (E4K62_04355).
* 3,4-Dihydroxybenzoate => 3-Carboxy-cis,cis-muconate. 3,4-Dihydroxybenzoate + Oxygen <=> 3-Carboxy-cis,cis-muconate (R01631, EC 1.13.11.3). Catalysed by protocatechuate 3,4-dioxygenase, alpha subunit: pcaG (E4K62_17295); protocatechuate 3,4-dioxygenase, beta subunit: pcaH (E4K62_17300).
* 3-Carboxy-cis,cis-muconate => 2-Carboxy-2,5-dihydro-5-oxofuran-2-acetate. 2-Carboxy-2,5-dihydro-5-oxofuran-2-acetate <=> 3-Carboxy-cis,cis-muconate (R03307, EC 5.5.1.2). Catalysed by 3-carboxy-cis,cis-muconate cycloisomerase: E4K62_17290.
* 2-Carboxy-2,5-dihydro-5-oxofuran-2-acetate => 2-Oxo-2,3-dihydrofuran-5-acetate. 2-Carboxy-2,5-dihydro-5-oxofuran-2-acetate <=> 2-Oxo-2,3-dihydrofuran-5-acetate + CO2 (R03470, EC 4.1.1.44). Catalysed by 4-carboxymuconolactone decarboxylase: E4K62_02385, E4K62_04490, pcaC (E4K62_17280).
* 4-Hydroxybenzoate => 3,4-Dihydroxybenzoate. 4-Hydroxybenzoate + Oxygen + NADPH + H+ <=> 3,4-Dihydroxybenzoate + NADP+ + H2O (R01298, EC 1.14.13.2). Catalysed by p-hydroxybenzoate 3-monooxygenase: E4K62_15430.
* 2,3-Dihydroxytoluene => 2-Hydroxy-6-keto-2,4-heptadienoate. 2,3-Dihydroxytoluene + Oxygen <=> 2-Hydroxy-6-keto-2,4-heptadienoate (R04089, EC 1.13.11.2). Catalysed by catechol 2,3-dioxygenase: E4K62_01955; catechol 2,3-dioxygenase: E4K62_12880.
* epsilon-Caprolactone => 6-Hydroxyhexanoic acid. epsilon-Caprolactone + H2O <=> 6-Hydroxyhexanoic acid (R03751, EC 3.1.1.17). Catalysed by gluconolactonase: E4K62_15515.
* 4-Hydroxyphenylacetate => 3,4-Dihydroxyphenylacetate. 4-Hydroxyphenylacetate + Oxygen + NADH + H+ <=> 3,4-Dihydroxyphenylacetate + NAD+ + H2O (R02698, EC 1.14.14.9). Catalysed by 4-hydroxyphenylacetate 3-monooxygenase: E4K62_17470.
* 3-Vinylcatechol => 2-Hydroxy-6-oxoocta-2,4,7-trienoate. 3-Vinylcatechol + Oxygen <=> 2-Hydroxy-6-oxoocta-2,4,7-trienoate (R05404, EC 1.13.11.2). Catalysed by catechol 2,3-dioxygenase: E4K62_01955; catechol 2,3-dioxygenase: E4K62_12880.
* Phenylpropanoate => cis-3-(Carboxy-ethyl)-3,5-cyclo-hexadiene-1,2-diol. Phenylpropanoate + Oxygen + NADH + H+ <=> cis-3-(Carboxy-ethyl)-3,5-cyclo-hexadiene-1,2-diol + NAD+ (R06782, EC 1.14.12.19). Catalysed by 3-phenylpropionate/trans-cinnamate dioxygenase ferredoxin component: E4K62_07805.
* 1-Hydroxymethylnaphthalene => 1-Naphthaldehyde. 1-Hydroxymethylnaphthalene + NAD+ <=> 1-Naphthaldehyde + NADH + H+ (R06917, EC 1.1.1.1). Catalysed by alcohol dehydrogenase, propanol-preferring: E4K62_17995.
* (2-Naphthyl)methanol => 2-Naphthaldehyde. (2-Naphthyl)methanol + NAD+ <=> 2-Naphthaldehyde + NADH + H+ (R06927, EC 1.1.1.1). Catalysed by alcohol dehydrogenase, propanol-preferring: E4K62_17995.
